AGORA2 Streptococcus agalactiae FSL S3 268: Flavonoid, isoflavonoid, and polyphenol metabolism
Organism: Streptococcus agalactiae FSL S3 268
16 reactions and 12 genes.

- S-Adenosyl-L-methionine + zymosterol <-> S-Adenosyl-L-homocysteine + Fecosterol + H+ in the cytosol. S-Adenosyl-L-methionine:zymosterol C-methyltransferase, encoded by WP_000158597.1 or SAG0044_RS118385.
- S-Adenosyl-L-methionine + Cycloartenol <-> 24-Methylenecycloartanol + S-Adenosyl-L-homocysteine + H+ in the cytosol. S-Adenosyl-L-methionine: Cycloartenol Methyltransferase, encoded by SAG0044_RS118385 or WP_000158597.1.
- S-Adenosyl-L-methionine + Apigenin <-> Acacetin + S-Adenosyl-L-homocysteine + H+ in the cytosol. S-Adenosyl-L-methionine:5,7,4-trihydroxyflavone 4-O-methyltransferase, encoded by SAG0044_RS112315 or WP_000244918.1.
- Caffeoyl-CoA + Pelargonidin 3,5-di-beta-D-glucoside <-> CoA + H+ + Pelargonidin 3-glucoside 5-caffeoylglucoside in the cytosol. hydroxycinnamoyl-CoA:anthocyanidin 3,5-diglucoside 5-O-glucoside-6-O-hydroxycinnamoyltransferase, encoded by SAG0044_RS116920.
- Caffeoyl-CoA + Delphinidin 3,5-diglucoside <-> CoA + Delphinidin 3-glucoside 5-caffoyl-glucoside + H+ in the cytosol. hydroxycinnamoyl-CoA:anthocyanidin 3,5-diglucoside 5-O-glucoside-6-O-hydroxycinnamoyltransferase, encoded by SAG0044_RS116920.
- 4-coumaroyl-CoA(4-) + Pelargonidin 3,5-di-beta-D-glucoside <-> Pelargonidin 3-O-beta-D-glucoside 5-O-(6-coumaroyl-beta-D-glucoside) + CoA in the cytosol. hydroxycinnamoyl-CoA:anthocyanidin 3,5-diglucoside 5-O-glucoside-6-O-hydroxycinnamoyltransferase, encoded by SAG0044_RS116920.
- 4-coumaroyl-CoA(4-) + Delphinidin 3,5-diglucoside <-> Delphinidin 3-O-beta-D-glucoside 5-O-(6-coumaroyl-beta-D-glucoside) + CoA in the cytosol. hydroxycinnamoyl-CoA:anthocyanidin 3,5-diglucoside 5-O-glucoside-6-O-hydroxycinnamoyltransferase, encoded by SAG0044_RS116920.
- Caffeoyl-CoA + Cyanin <-> Cyanidin 3-glucoside 5-caffeoylglucoside + CoA + H+ in the cytosol. hydroxycinnamoyl-CoA:anthocyanidin 3,5-diglucoside 5-O-glucoside-6-O-hydroxycinnamoyltransferase, encoded by SAG0044_RS116920.
- 4-coumaroyl-CoA(4-) + Cyanin <-> Cyanidin 3-O-beta-D-glucoside 5-O-(6-coumaroyl-beta-D-glucoside) + CoA in the cytosol. hydroxycinnamoyl-CoA:anthocyanidin 3,5-diglucoside 5-O-glucoside-6-O-hydroxycinnamoyltransferase, encoded by SAG0044_RS116920.
- NAD+ + (R)-Mandelate <-> Benzoylformate + H+ + NADH in the cytosol. (R)-mandelate:NAD+ 2-oxidoreductase, encoded by WP_000542443.1 or SAG0044_RS118100.
- H2O + NAD+ + (R)-(+)-Citronellal <-> Citronellate + 2 H+ + NADH in the cytosol. (R)-(+)-Citronellal:NAD+ Oxidoreductase, encoded by SAG0044_RS118100 or WP_000542443.1.
- H2O + NAD+ + (S)-3,7-Dimethyloct-6-enal <-> Citronellate + 2 H+ + NADH in the cytosol. (S)-(-)-Citronellal:NAD+ Oxidoreductase, encoded by SAG0044_RS118100 or WP_000542443.1.
- NADP+ + Thiomorpholine 3-carboxylate <-> 3,4-Dehydrothiomorpholine-3-carboxylate + H+ + NADPH in the cytosol. thiomorpholine-3-carboxylate:NADP+ 5,6-oxidoreductase, encoded by QOR44_RS05405 [WP_000766628.1] or WP_000673645.1.
- NAD+ + Thiomorpholine 3-carboxylate <-> 3,4-Dehydrothiomorpholine-3-carboxylate + H+ + NADH in the cytosol. thiomorpholine-3-carboxylate:NAD+ 5,6-oxidoreductase, encoded by QOR44_RS05405 [WP_000766628.1] or WP_000673645.1.
- Violaxanthin <-> Neoxanthin in the cytosol. violaxanthin-neoxanthin isomerase (epoxide-opening), encoded by SAG0044_RS119790 or WP_000675285.1 or WP_000049272.1.
- 9-cis-Neoxanthin <-> 9-cis-Violaxanthin in the cytosol. violaxanthin-neoxanthin isomerase (epoxide-opening), encoded by SAG0044_RS119790 or WP_000675285.1 or WP_000049272.1.

Genes: WP_000158597.1, SAG0044_RS118385, SAG0044_RS116920, WP_000542443.1, SAG0044_RS118100, SAG0044_RS112315, WP_000244918.1, QOR44_RS05405, WP_000673645.1, SAG0044_RS119790, WP_000675285.1, WP_000049272.1